Phenylalanine metabolism in Enterococcus faecium E1162
Subsystem of AGORA2 Enterococcus faecium E1162, a genome-scale metabolic model of Enterococcus faecium E1162, version 2.01. It holds 12 reactions and 18 genes.

- D-Erythrose 4-phosphate + H2O + Phosphoenolpyruvate => 2-Dehydro-3-deoxy-D-arabino-heptonate 7-phosphate + phosphate in the cytosol. 3-deoxy-D-arabino-heptulosonate 7-phosphate synthetase (EC 4.1.2.15), encoded by unknown genes and EFME1162_RS12825.
- 2-Dehydro-3-deoxy-D-arabino-heptonate 7-phosphate => 3-Dehydroquinate + phosphate in the cytosol. 3-dehydroquinate synthase (EC 4.2.3.4), encoded by aroB [WP_002289143.1] or EFME1162_RS12820.
- 3-Dehydroquinate => 3-Dehydroshikimate + H2O in the cytosol. 3-dehydroquinate dehydratase, irreversible (EC 4.2.1.10), encoded by EFME1162_RS16865 or E6A31_RS09485 [WP_002287741.1].
- 3-Dehydroshikimate + H+ + NADPH <=> NADP+ + Shikimate in the cytosol. shikimate dehydrogenase (EC 1.1.1.25), encoded by EFME1162_RS15545 or aroE [WP_002289627.1].
- ATP + Shikimate => ADP + H+ + Shikimate 5-phosphate in the cytosol. shikimate kinase (EC 2.7.1.71), encoded by 535206.4.623_1.peg.
- Phosphoenolpyruvate + Shikimate 5-phosphate <=> 5-O-(1-Carboxyvinyl)-3-phosphoshikimate + phosphate in the cytosol. 3-phosphoshikimate 1-carboxyvinyltransferase (EC 2.5.1.19), encoded by 535206.4.624_6.peg.
- 5-O-(1-Carboxyvinyl)-3-phosphoshikimate => chorismate + phosphate in the cytosol. chorismate synthase (EC 4.2.3.5), encoded by 535206.4.626_9.peg.
- chorismate => Prephenate in the cytosol. chorismate mutase (EC 5.4.99.5), encoded by 535206.4.2121_10.peg.
- L-Arogenate + Oxaloacetate <=> L-aspartate + Prephenate in the cytosol. L-arogenate:2-oxoglutarate aminotransferase (EC 2.6.1.57), encoded by 535206.4.1242_21.peg or 535206.4.2007_21.peg or 535206.4.2078_18.peg or 535206.4.424_21.peg or 535206.4.699_21.peg.
- H+ + Prephenate => CO2 + H2O + keto-phenylpyruvate in the cytosol. prephenate dehydratase (EC 4.2.1.51), encoded by 535206.4.622_13.peg.
- 2-Oxoglutarate + L-phenylalanine <=> L-glutamate + keto-phenylpyruvate in the cytosol. Phenylalanine Transaminase (EC 2.6.1.1, 2.6.1.42, 2.6.1.5, 2.6.1.57, 2.6.1.58, 2.6.1.9), encoded by 535206.4.1242_21.peg or 535206.4.2007_21.peg or 535206.4.2078_18.peg or 535206.4.424_21.peg or 535206.4.699_21.peg.
- 4-Hydroxy-2-oxopentanoate => Acetaldehyde + Pyruvate in the cytosol. 4-hydroxy-2-oxopentanoate aldolase (EC 4.1.3.39), encoded by EFME1162_RS21120 or EFME1162_RS21120.

Genes: 535206.4.2121_10.peg, 535206.4.626_9.peg, EFME1162_RS12825, aroB, EFME1162_RS12820, EFME1162_RS16865, E6A31_RS09485, EFME1162_RS21120, 535206.4.1242_21.peg, 535206.4.2007_21.peg, 535206.4.2078_18.peg, 535206.4.424_21.peg, 535206.4.699_21.peg, 535206.4.622_13.peg, 535206.4.624_6.peg, EFME1162_RS15545, aroE, 535206.4.623_1.peg